output_orthofinder_from_sf301 (PaulineGHG/aucomana), a genome-scale metabolic model of an organism or community that the file does not name: subsystems with one or two reactions (part 3 of 5)

1. glucose-6-phosphate dehydrogenase
   D-glucopyranose 6-phosphate + NADP+ => 6-phospho D-glucono-1,5-lactone + NADPH + H+  (cytosol)
   Genes: ECIAI1_1925
2. isocitrate dehydrogenase
   D-threo-isocitrate + NADP+ <=> 2-oxoglutarate + CO2 + NADPH  (cytosol)
   Genes: ECIAI1_1174
Subsystem: NAD/NADP-NADH/NADPH cytosolic interconversion (yeast)

1. glucose-6-phosphate dehydrogenase
   D-glucopyranose 6-phosphate + NADP+ => 6-phospho D-glucono-1,5-lactone + NADPH + H+  (cytosol)
   Genes: ECIAI1_1925
Subsystem: pentose phosphate pathway (oxidative branch) I

1. glucose-6-phosphate dehydrogenase
   D-glucopyranose 6-phosphate + NADP+ => 6-phospho D-glucono-1,5-lactone + NADPH + H+  (cytosol)
   Genes: ECIAI1_1925
Subsystem: superpathway of glycolysis and the Entner-Doudoroff pathway

1. glucose-1-phosphate adenylyltransferase
   H+ + ATP + α-D-glucopyranose 1-phosphate => ADP-α-D-glucose + diphosphate  (cytosol)
   Genes: ECIAI1_3576
2. phosphoglucomutase
   α-D-glucopyranose 1-phosphate <=> D-glucopyranose 6-phosphate  (cytosol)
   Genes: (ECIAI1_0667) or (ECIAI1_3324)
Subsystem: glucosylglycerol biosynthesis

1. glucose-1-phosphate uridylyltransferase
   α-D-glucopyranose 1-phosphate + H+ + UTP <=> UDP-α-D-glucose + diphosphate  (cytosol)
   Genes: ECIAI1_1256
2. phosphoglucomutase
   α-D-glucopyranose 1-phosphate <=> D-glucopyranose 6-phosphate  (cytosol)
   Genes: (ECIAI1_0667) or (ECIAI1_3324)
Subsystem: UDP-alpha-D-glucose biosynthesis I

1. putative glucarate dehydratase
   D-glucarate => H2O + 5-dehydro-4-deoxy-D-glucarate  (cytosol)
   Genes: (ECIAI1_2896) or (ECIAI1_2895)
Subsystem: D-glucarate degradation II

1. putative glucarate dehydratase
   D-glucarate => H2O + 5-dehydro-4-deoxy-D-glucarate  (cytosol)
   Genes: (ECIAI1_2896) or (ECIAI1_2895)
Subsystem: D-glucarate degradation I

1. glucokinase
   D-glucopyranose + ATP => D-glucopyranose 6-phosphate + ADP + H+  (cytosol)
   Genes: ECIAI1_2454
2. glucosephosphate isomerase
   D-glucopyranose 6-phosphate <=> β-D-fructofuranose 6-phosphate  (cytosol)
   Genes: ECIAI1_4250
Subsystem: sucrose degradation III (sucrose invertase)

1. trehalase 6-P hydrolase
   α,α-trehalose 6-phosphate + H2O => D-glucopyranose 6-phosphate + D-glucopyranose  (cytosol)
   Genes: ECIAI1_4471
2. glucokinase
   D-glucopyranose + ATP => D-glucopyranose 6-phosphate + ADP + H+  (cytosol)
   Genes: ECIAI1_2454
Subsystem: trehalose degradation I (low osmolarity)

1. glucokinase
   D-glucopyranose + ATP => D-glucopyranose 6-phosphate + ADP + H+  (cytosol)
   Genes: ECIAI1_2454
2. phosphoglucomutase
   α-D-glucopyranose 1-phosphate <=> D-glucopyranose 6-phosphate  (cytosol)
   Genes: (ECIAI1_0667) or (ECIAI1_3324)
Subsystem: trehalose degradation V

1. glucokinase
   D-glucopyranose + ATP => D-glucopyranose 6-phosphate + ADP + H+  (cytosol)
   Genes: ECIAI1_2454
2. trehalase
   α,α-trehalose + H2O => β-D-glucopyranose + α-D-glucopyranose  (cytosol)
   Genes: (ECIAI1_1216) or (ECIAI1_3669)
Subsystem: trehalose degradation II (cytosolic)

1. glucokinase
   D-glucopyranose + ATP => D-glucopyranose 6-phosphate + ADP + H+  (cytosol)
   Genes: ECIAI1_2454
2. phosphoglucomutase
   α-D-glucopyranose 1-phosphate <=> D-glucopyranose 6-phosphate  (cytosol)
   Genes: (ECIAI1_0667) or (ECIAI1_3324)
Subsystem: GDP-glucose biosynthesis

1. gluconokinase 2
   ATP + D-gluconate => H+ + D-gluconate 6-phosphate + ADP  (cytosol)
   Genes: ECIAI1_3582
Subsystem: D-gluconate degradation

1. gluconokinase 2
   ATP + D-gluconate => H+ + D-gluconate 6-phosphate + ADP  (cytosol)
   Genes: ECIAI1_3582
Subsystem: L-idonate degradation

1. gluconokinase 2
   ATP + D-gluconate => H+ + D-gluconate 6-phosphate + ADP  (cytosol)
   Genes: ECIAI1_3582
Subsystem: sorbitol biosynthesis II

1. glucosamine-6-phosphate deaminase
   α-D-glucosamine 6-phosphate + H2O <=> β-D-fructofuranose 6-phosphate + ammonium  (cytosol)
   Genes: ECIAI1_0656
Subsystem: chitin degradation I (archaea)

1. glucosamine-6-phosphate deaminase
   α-D-glucosamine 6-phosphate + H2O <=> β-D-fructofuranose 6-phosphate + ammonium  (cytosol)
   Genes: ECIAI1_0656
2. N-acetylglucosamine-6-phosphate deacetylase
   N-acetyl-D-glucosamine 6-phosphate + H2O => D-glucosamine 6-phosphate + acetate  (cytosol)
   Genes: (ECIAI1_3285) or (ECIAI1_0655)
Subsystem: chitin derivatives degradation

1. glucosamine-6-phosphate deaminase
   α-D-glucosamine 6-phosphate + H2O <=> β-D-fructofuranose 6-phosphate + ammonium  (cytosol)
   Genes: ECIAI1_0656
2. N-acetylglucosamine-6-phosphate deacetylase
   N-acetyl-D-glucosamine 6-phosphate + H2O => D-glucosamine 6-phosphate + acetate  (cytosol)
   Genes: (ECIAI1_3285) or (ECIAI1_0655)
Subsystem: N-acetylglucosamine degradation I

1. glutamate synthase
   H+ + L-glutamine + 2-oxoglutarate + NADPH => 2 L-glutamate + NADP+  (cytosol)
   Genes: (ECIAI1_3360) or (ECIAI1_3361)
Subsystem: L-glutamine degradation II

1. glutamate synthase
   L-glutamine + H2O => L-glutamate + ammonium  (cytosol)
   Genes: (ECIAI1_0488) or (ECIAI1_0034) or (ECIAI1_0651) or (ECIAI1_2559) or (ECIAI1_3360) or (ECIAI1_2888) or (ECIAI1_1536) or (ECIAI1_2095) or (ECIAI1_3361)
Subsystem: L-asparagine biosynthesis III (tRNA-dependent)

1. glutamate synthase
   L-glutamine + H2O => L-glutamate + ammonium  (cytosol)
   Genes: (ECIAI1_0488) or (ECIAI1_0034) or (ECIAI1_0651) or (ECIAI1_2559) or (ECIAI1_3360) or (ECIAI1_2888) or (ECIAI1_1536) or (ECIAI1_2095) or (ECIAI1_3361)
Subsystem: L-glutamine degradation I

1. glutamate synthase
   L-glutamine + H2O => L-glutamate + ammonium  (cytosol)
   Genes: (ECIAI1_0488) or (ECIAI1_0034) or (ECIAI1_0651) or (ECIAI1_2559) or (ECIAI1_3360) or (ECIAI1_2888) or (ECIAI1_1536) or (ECIAI1_2095) or (ECIAI1_3361)
Subsystem: glutaminyl-tRNAgln biosynthesis via transamidation

1. glutamate synthase
   L-glutamine + H2O => L-glutamate + ammonium  (cytosol)
   Genes: (ECIAI1_0488) or (ECIAI1_0034) or (ECIAI1_0651) or (ECIAI1_2559) or (ECIAI1_3360) or (ECIAI1_2888) or (ECIAI1_1536) or (ECIAI1_2095) or (ECIAI1_3361)
2. glutamate synthase
   NADP+ + L-glutamate + H2O <=> H+ + ammonium + 2-oxoglutarate + NADPH  (cytosol)
   Genes: (ECIAI1_3360) or (ECIAI1_1822) or (ECIAI1_3361)
Subsystem: L-glutamate biosynthesis I

1. putative glutamine synthetase
   ammonium + L-glutamate + ATP => H+ + L-glutamine + ADP + phosphate  (cytosol)
   Genes: (ECIAI1_4069) or (ECIAI1_1322)
Subsystem: L-glutamine biosynthesis I

1. putative glutamine synthetase
   ammonium + L-glutamate + ATP => H+ + L-glutamine + ADP + phosphate  (cytosol)
   Genes: (ECIAI1_4069) or (ECIAI1_1322)
Subsystem: ammonia assimilation cycle I

1. putative glutamine synthetase
   ammonium + L-glutamate + ATP => H+ + L-glutamine + ADP + phosphate  (cytosol)
   Genes: (ECIAI1_4069) or (ECIAI1_1322)
Subsystem: ammonia assimilation cycle II

1. glutathione oxidoreductase
   glutathione disulfide + NADPH + H+ => 2 glutathione + NADP+  (cytosol)
   Genes: ECIAI1_3645
Subsystem: glutathione-peroxide redox reactions

1. gamma-glutamate-cysteine ligase
   L-glutamate + ATP + L-cysteine => γ-L-glutamyl-L-cysteine + ADP + phosphate + H+  (cytosol)
   Genes: ECIAI1_2783
2. glutathione synthetase
   ATP + glycine + γ-L-glutamyl-L-cysteine => glutathione + ADP + phosphate + H+  (cytosol)
   Genes: ECIAI1_3080
Subsystem: glutathione biosynthesis

1. gamma-glutamate-cysteine ligase
   L-glutamate + ATP + L-cysteine => γ-L-glutamyl-L-cysteine + ADP + phosphate + H+  (cytosol)
   Genes: ECIAI1_2783
Subsystem: homoglutathione biosynthesis

1. gamma-glutamate-cysteine ligase
   L-glutamate + ATP + L-cysteine => γ-L-glutamyl-L-cysteine + ADP + phosphate + H+  (cytosol)
   Genes: ECIAI1_2783
Subsystem: ergothioneine biosynthesis I (bacteria)

1. glutamate decarboxylase isozyme
   H+ + L-glutamate => CO2 + 4-aminobutanoate  (cytosol)
   Genes: (ECIAI1_3667) or (ECIAI1_1503)
Subsystem: L-glutamate degradation IX (via 4-aminobutanoate)

1. glutamate synthase
   NADP+ + L-glutamate + H2O <=> H+ + ammonium + 2-oxoglutarate + NADPH  (cytosol)
   Genes: (ECIAI1_3360) or (ECIAI1_1822) or (ECIAI1_3361)
Subsystem: L-glutamate biosynthesis III

1. glycerol kinase
   glycerol + ATP <=> H+ + sn-glycerol 3-phosphate + ADP  (cytosol)
   Genes: ECIAI1_4131
2. sn-glycerol-3-phosphate dehydrogenase (anaerobic), large subunit
   an electron-transfer quinone + sn-glycerol 3-phosphate => an electron-transfer quinol + glycerone phosphate  (cytosol)
   Genes: (ECIAI1_2319) or (ECIAI1_3569)
Subsystem: glycerol degradation I

1. glycerophosphodiester phosphodiesterase
   a glycerophosphodiester + H2O => an alcohol + sn-glycerol 3-phosphate + H+  (cytosol)
   Genes: (ECIAI1_2317) or (ECIAI1_3593)
2. sn-glycerol-3-phosphate dehydrogenase (anaerobic), large subunit
   an electron-transfer quinone + sn-glycerol 3-phosphate => an electron-transfer quinol + glycerone phosphate  (cytosol)
   Genes: (ECIAI1_2319) or (ECIAI1_3569)
Subsystem: glycerophosphodiester degradation

1. glyoxylate carboligase
   H+ + 2 glyoxylate => CO2 + tartronate semialdehyde  (cytosol)
   Genes: ECIAI1_0510
Subsystem: glycolate and glyoxylate degradation I

1. serine hydroxymethyltransferase
   L-serine + a tetrahydrofolate <=> a 5,10-methylenetetrahydrofolate + glycine + H2O  (cytosol)
   Genes: ECIAI1_2604
Subsystem: glycine biosynthesis I

1. serine hydroxymethyltransferase
   L-serine + a tetrahydrofolate <=> a 5,10-methylenetetrahydrofolate + glycine + H2O  (cytosol)
   Genes: ECIAI1_2604
2. putative L-serine deaminase
   L-serine => H2O + 2-aminoprop-2-enoate  (cytosol)
   Genes: (ECIAI1_3261) or (ECIAI1_1883) or (ECIAI1_2907)
Subsystem: glycine betaine degradation I

1. serine hydroxymethyltransferase
   L-serine + a tetrahydrofolate <=> a 5,10-methylenetetrahydrofolate + glycine + H2O  (cytosol)
   Genes: ECIAI1_2604
Subsystem: folate polyglutamylation

1. serine hydroxymethyltransferase
   L-serine + a tetrahydrofolate <=> a 5,10-methylenetetrahydrofolate + glycine + H2O  (cytosol)
   Genes: ECIAI1_2604
Subsystem: glycine betaine degradation II (mammalian)

1. lactoylglutathione lyase
   (R)-S-lactoylglutathione <=> glutathione + methylglyoxal  (cytosol)
   Genes: ECIAI1_1703
2. probable hydroxyacylglutathione hydrolase
   (R)-S-lactoylglutathione + H2O => H+ + glutathione + (R)-lactate  (cytosol)
   Genes: ECIAI1_0220
Subsystem: methylglyoxal degradation I

1. lactoylglutathione lyase
   (R)-S-lactoylglutathione <=> glutathione + methylglyoxal  (cytosol)
   Genes: ECIAI1_1703
2. probable hydroxyacylglutathione hydrolase
   (R)-S-lactoylglutathione + H2O => H+ + glutathione + (R)-lactate  (cytosol)
   Genes: ECIAI1_0220
Subsystem: PWY-5386-1

1. glutathionylspermidine synthetase/amidase
   spermidine + glutathione + ATP => H+ + glutathionylspermidine + ADP + phosphate  (cytosol)
   Genes: ECIAI1_3137
Subsystem: glutathionylspermidine biosynthesis

1. GTP cyclohydrolase I
   GTP + H2O => H+ + formate + 7,8-dihydroneopterin 3'-triphosphate  (cytosol)
   Genes: ECIAI1_2231
2. 7, 8-dihydro-6-hydroxymethylpterin-pyrophosphokinase
   6-(hydroxymethyl)-7,8-dihydropterin + ATP => H+ + (7,8-dihydropterin-6-yl)methyl diphosphate + AMP  (cytosol)
   Genes: ECIAI1_0140
Subsystem: 6-hydroxymethyl-dihydropterin diphosphate biosynthesis I

1. GTP cyclohydrolase I
   GTP + H2O => H+ + formate + 7,8-dihydroneopterin 3'-triphosphate  (cytosol)
   Genes: ECIAI1_2231
2. 7, 8-dihydro-6-hydroxymethylpterin-pyrophosphokinase
   6-(hydroxymethyl)-7,8-dihydropterin + ATP => H+ + (7,8-dihydropterin-6-yl)methyl diphosphate + AMP  (cytosol)
   Genes: ECIAI1_0140
Subsystem: 6-hydroxymethyl-dihydropterin diphosphate biosynthesis IV (Plasmodium)

1. GTP cyclohydrolase I
   GTP + H2O => H+ + formate + 7,8-dihydroneopterin 3'-triphosphate  (cytosol)
   Genes: ECIAI1_2231
2. D-erythro-7,8-dihydroneopterin triphosphate epimerase
   7,8-dihydroneopterin 3'-triphosphate <=> 7,8-dihydromonapterin triphosphate  (cytosol)
   Genes: ECIAI1_2379
Subsystem: tetrahydromonapterin biosynthesis

1. GTP cyclohydrolase I
   GTP + H2O => H+ + formate + 7,8-dihydroneopterin 3'-triphosphate  (cytosol)
   Genes: ECIAI1_2231
Subsystem: preQ0 biosynthesis

1. GTP cyclohydrolase II
   3 H2O + GTP => 2 H+ + diphosphate + 2,5-diamino-6-(5-phospho-D-ribosylamino)pyrimidin-4(3H)-one + formate  (cytosol)
   Genes: ECIAI1_1300
2. 7, 8-dihydro-6-hydroxymethylpterin-pyrophosphokinase
   6-(hydroxymethyl)-7,8-dihydropterin + ATP => H+ + (7,8-dihydropterin-6-yl)methyl diphosphate + AMP  (cytosol)
   Genes: ECIAI1_0140
Subsystem: 6-hydroxymethyl-dihydropterin diphosphate biosynthesis III (Chlamydia)

1. GTP cyclohydrolase II
   3 H2O + GTP => 2 H+ + diphosphate + 2,5-diamino-6-(5-phospho-D-ribosylamino)pyrimidin-4(3H)-one + formate  (cytosol)
   Genes: ECIAI1_1300
Subsystem: toxoflavin biosynthesis

1. putative synthetase/amidase
   4-guanidinobutyramide + H2O => ammonium + 4-guanidinobutanoate  (cytosol)
   Genes: (ECIAI1_4419) or (ECIAI1_3185) or (ECIAI1_0259) or (ECIAI1_2925) or (ECIAI1_0609) or (ECIAI1_3137) or (ECIAI1_0966)
Subsystem: L-arginine degradation X (arginine monooxygenase pathway)

1. inosine-guanosine kinase
   guanosine + ATP => H+ + GMP + ADP  (cytosol)
   Genes: ECIAI1_0480
Subsystem: guanine and guanosine salvage III

1. hypoxanthine phosphoribosyltransferase
   guanine + 5-phospho-α-D-ribose 1-diphosphate => GMP + diphosphate  (cytosol)
   Genes: (ECIAI1_0277) or (ECIAI1_0123)
Subsystem: guanine and guanosine salvage II

1. purine-nucleoside phosphorylase
   guanosine + phosphate <=> guanine + α-D-ribose-1-phosphate  (cytosol)
   Genes: ECIAI1_4607
2. hypoxanthine phosphoribosyltransferase
   guanine + 5-phospho-α-D-ribose 1-diphosphate => GMP + diphosphate  (cytosol)
   Genes: (ECIAI1_0277) or (ECIAI1_0123)
Subsystem: guanine and guanosine salvage

1. 7, 8-dihydro-6-hydroxymethylpterin-pyrophosphokinase
   6-(hydroxymethyl)-7,8-dihydropterin + ATP => H+ + (7,8-dihydropterin-6-yl)methyl diphosphate + AMP  (cytosol)
   Genes: ECIAI1_0140
Subsystem: 6-hydroxymethyl-dihydropterin diphosphate biosynthesis II (Methanocaldococcus)

1. 7, 8-dihydro-6-hydroxymethylpterin-pyrophosphokinase
   6-(hydroxymethyl)-7,8-dihydropterin + ATP => H+ + (7,8-dihydropterin-6-yl)methyl diphosphate + AMP  (cytosol)
   Genes: ECIAI1_0140
Subsystem: 6-hydroxymethyl-dihydropterin diphosphate biosynthesis V (Pyrococcus)

1. ferredoxin subunit of phenylpropionate dioxygenase
   3-phenylpropanoate + NADH + dioxygen + H+ => 3-(5,6-dihydroxycyclohexa-1,3-dien-1-yl)propanoate + NAD+  (cytosol)
   Genes: (ECIAI1_2590) or (ECIAI1_2592) or (ECIAI1_2591)
2. 2,3-dihydroxy-2,3-dihydrophenylpropionate dehydrogenase
   3-(5,6-dihydroxycyclohexa-1,3-dien-1-yl)propanoate + NAD+ => H+ + 3-(2,3-dihydroxyphenyl)propanoate + NADH  (cytosol)
   Genes: ECIAI1_2593
Subsystem: 3-phenylpropanoate and 3-(3-hydroxyphenyl)propanoate degradation to 2-hydroxypentadienoate

1. heme o biosynthesis
   protoheme + (2E,6E)-farnesyl diphosphate + H2O => ferroheme o + diphosphate  (cytosol)
   Genes: ECIAI1_0431
Subsystem: heme a biosynthesis

1. uroporphyrinogen decarboxylase
   uroporphyrinogen-III + 4 H+ => coproporphyrinogen III + 4 CO2  (cytosol)
   Genes: ECIAI1_4212
2. O2-independent coproporphyrinogen III oxidase
   2 S-adenosyl-L-methionine + coproporphyrinogen III => protoporphyrinogen IX + 2 CO2 + 2 L-methionine + 2 5'-deoxyadenosine  (cytosol)
   Genes: ECIAI1_4066
Subsystem: 3,8-divinyl-chlorophyllide a biosynthesis II (anaerobic)

1. CoA:apo-[acyl-carrier-protein] pantetheinephosphotransferase
   all apo-acyl carrier proteins + CoA => adenosine 3',5'-bisphosphate + all holo-acyl carrier proteins + H+  (cytosol)
   Genes: ECIAI1_2674
Subsystem: acyl carrier protein activation

1. tetrahydropteroyltriglutamate methyltransferase
   5-methyltetrahydropteroyl tri-L-glutamate + L-homocysteine => tetrahydropteroyl tri-L-glutamate + L-methionine  (cytosol)
   Genes: ECIAI1_4024
Subsystem: S-adenosyl-L-methionine cycle II

1. tetrahydropteroyltriglutamate methyltransferase
   5-methyltetrahydropteroyl tri-L-glutamate + L-homocysteine => tetrahydropteroyl tri-L-glutamate + L-methionine  (cytosol)
   Genes: ECIAI1_4024
2. regulator for metE and metH
   L-homocysteine + a 5-methyltetrahydrofolate => L-methionine + a tetrahydrofolate  (cytosol)
   Genes: ECIAI1_4023
Subsystem: L-methionine biosynthesis III

1. tetrahydropteroyltriglutamate methyltransferase
   5-methyltetrahydropteroyl tri-L-glutamate + L-homocysteine => tetrahydropteroyl tri-L-glutamate + L-methionine  (cytosol)
   Genes: ECIAI1_4024
Subsystem: S-adenosyl-L-methionine salvage I

1. regulator for metE and metH
   L-homocysteine + a 5-methyltetrahydrofolate => L-methionine + a tetrahydrofolate  (cytosol)
   Genes: ECIAI1_4023
Subsystem: L-methionine salvage from L-homocysteine

1. homoserine kinase
   L-homoserine + ATP => H+ + O-phospho-L-homoserine + ADP  (cytosol)
   Genes: ECIAI1_0003
2. threonine synthase
   O-phospho-L-homoserine + H2O => phosphate + L-threonine  (cytosol)
   Genes: ECIAI1_0004
Subsystem: L-threonine biosynthesis

1. IMP dehydrogenase
   NAD+ + IMP + H2O <=> XMP + NADH + H+  (cytosol)
   Genes: ECIAI1_2560
2. purine-nucleoside phosphorylase
   xanthosine + phosphate => xanthine + α-D-ribose-1-phosphate  (cytosol)
   Genes: ECIAI1_4607
Subsystem: inosine 5'-phosphate degradation

1. IMP dehydrogenase
   NAD+ + IMP + H2O <=> XMP + NADH + H+  (cytosol)
   Genes: ECIAI1_2560
Subsystem: adenosine nucleotides degradation I

1. isochorismate hydroxymutase 2
   chorismate <=> isochorismate  (cytosol)
   Genes: ECIAI1_2343
Subsystem: salicylate biosynthesis I

1. 2-dehydro-3-deoxyphosphooctulonate aldolase
   D-arabinofuranose 5-phosphate + phosphoenolpyruvate + H2O => 3-deoxy-D-manno-octulosonate 8-phosphate + phosphate  (cytosol)
   Genes: ECIAI1_1236
Subsystem: CMP-8-amino-3,8-dideoxy-D-manno-octulosonate biosynthesis

1. 3-deoxy-D-manno-octulosonic-acid transferase (KDO transferase)
   CMP-3-deoxy-β-D-manno-octulosonate + lipid IVA (E. coli) => α-Kdo-(2→6)-lipid IVA (E. coli) + CMP + H+  (cytosol)
   Genes: ECIAI1_3803
Subsystem: Kdo transfer to lipid IVA II

1. 3-deoxy-D-manno-octulosonic-acid transferase (KDO transferase)
   CMP-3-deoxy-β-D-manno-octulosonate + lipid IVA (E. coli) => α-Kdo-(2→6)-lipid IVA (E. coli) + CMP + H+  (cytosol)
   Genes: ECIAI1_3803
Subsystem: Kdo transfer to lipid IVA I

1. 6-phosphogluconate dehydratase
   D-gluconate 6-phosphate => H2O + 2-dehydro-3-deoxy-D-gluconate 6-phosphate  (cytosol)
   Genes: ECIAI1_1924
2. 2-keto-3-deoxygluconate 6-phosphate aldolase and 2-keto-4-hydroxyglutarate aldolase
   2-dehydro-3-deoxy-D-gluconate 6-phosphate => pyruvate + D-glyceraldehyde 3-phosphate  (cytosol)
   Genes: ECIAI1_1923
Subsystem: Entner-Doudoroff shunt

1. 2-keto-3-deoxygluconate 6-phosphate aldolase and 2-keto-4-hydroxyglutarate aldolase
   2-dehydro-3-deoxy-D-gluconate 6-phosphate => pyruvate + D-glyceraldehyde 3-phosphate  (cytosol)
   Genes: ECIAI1_1923
Subsystem: D-glucosaminate degradation

1. 2-deoxy-D-gluconate 3-dehydrogenase
   2-deoxy-D-gluconate + NAD+ => 3-dehydro-2-deoxy-D-gluconate + NADH + H+  (cytosol)
   Genes: ECIAI1_2952
Subsystem: 2-deoxy-D-glucose 6-phosphate degradation

1. glucosephosphate isomerase
   D-glucopyranose 6-phosphate <=> β-D-fructofuranose 6-phosphate  (cytosol)
   Genes: ECIAI1_4250
2. L-glutamine:D-fructose-6-phosphate aminotransferase
   β-D-fructofuranose 6-phosphate + L-glutamine <=> D-glucosamine 6-phosphate + L-glutamate  (cytosol)
   Genes: ECIAI1_3913
Subsystem: UDP-N-acetyl-D-galactosamine biosynthesis III

1. L-glutamine:D-fructose-6-phosphate aminotransferase
   β-D-fructofuranose 6-phosphate + L-glutamine <=> D-glucosamine 6-phosphate + L-glutamate  (cytosol)
   Genes: ECIAI1_3913
Subsystem: CMP-legionaminate biosynthesis I

1. L-1,2-propanediol oxidoreductase
   (S)-propane-1,2-diol + NAD+ <=> (S)-lactaldehyde + NADH + H+  (cytosol)
   Genes: ECIAI1_2909
Subsystem: L-lactaldehyde degradation (anaerobic)

1. cystathionine beta-lyase; maltose regulon modulator
   L-cysteine + H2O => pyruvate + hydrogen sulfide + ammonium  (cytosol)
   Genes: ECIAI1_1673
Subsystem: hydrogen sulfide biosynthesis II (mammalian)

1. leucyl, phenylalanyl-tRNA-protein transferase
   an L-leucyl-[tRNALeu] + an N-terminal L-lysyl-[protein] => a [protein] N-terminal L-leucyl-L-lysine + H+ + a tRNALeu  (cytosol)
   Genes: ECIAI1_0925
2. leucyl, phenylalanyl-tRNA-protein transferase
   an L-leucyl-[tRNALeu] + an N-terminal arginyl-[protein] => a [protein] N-terminal L-leucyl-L-arginine + a tRNALeu + H+  (cytosol)
   Genes: ECIAI1_0925
Subsystem: N-end rule pathway I (prokaryotic)

1. putative hexulose-6-phosphate isomerase
   L-xylulose 5-phosphate => L-ribulose 5-phosphate  (cytosol)
   Genes: ECIAI1_4430
2. L-ribulose-5-phosphate 4-epimerase
   L-ribulose 5-phosphate <=> D-xylulose 5-phosphate  (cytosol)
   Genes: ECIAI1_0061
Subsystem: L-ascorbate degradation II (bacterial, aerobic)

1. putative hexulose-6-phosphate isomerase
   L-xylulose 5-phosphate => L-ribulose 5-phosphate  (cytosol)
   Genes: ECIAI1_4430
2. L-ribulose-5-phosphate 4-epimerase
   L-ribulose 5-phosphate <=> D-xylulose 5-phosphate  (cytosol)
   Genes: ECIAI1_0061
Subsystem: L-ascorbate degradation I (bacterial, anaerobic)

1. putative hexulose-6-phosphate isomerase
   L-xylulose 5-phosphate => L-ribulose 5-phosphate  (cytosol)
   Genes: ECIAI1_4430
2. L-ribulose-5-phosphate 4-epimerase
   L-ribulose 5-phosphate <=> D-xylulose 5-phosphate  (cytosol)
   Genes: ECIAI1_0061
Subsystem: L-lyxose degradation

1. lysine decarboxylase 2
   L-lysine + H+ => cadaverine + CO2  (cytosol)
   Genes: ECIAI1_0186
Subsystem: PWY0-1601

1. lysine decarboxylase 2
   L-lysine + H+ => cadaverine + CO2  (cytosol)
   Genes: ECIAI1_0186
Subsystem: L-lysine degradation I

1. lysine decarboxylase 2
   L-lysine + H+ => cadaverine + CO2  (cytosol)
   Genes: ECIAI1_0186
Subsystem: desferrioxamine E biosynthesis

1. lysine decarboxylase 2
   L-lysine + H+ => cadaverine + CO2  (cytosol)
   Genes: ECIAI1_0186
Subsystem: bisucaberin biosynthesis

1. lysine decarboxylase 2
   L-lysine + H+ => cadaverine + CO2  (cytosol)
   Genes: ECIAI1_0186
Subsystem: L-lysine degradation X

1. lysine decarboxylase 2
   L-lysine + H+ => cadaverine + CO2  (cytosol)
   Genes: ECIAI1_0186
Subsystem: desferrioxamine B biosynthesis

1. lysine decarboxylase 2
   L-lysine + H+ => cadaverine + CO2  (cytosol)
   Genes: ECIAI1_0186
Subsystem: aminopropylcadaverine biosynthesis

1. lysine decarboxylase 2
   L-lysine + H+ => cadaverine + CO2  (cytosol)
   Genes: ECIAI1_0186
Subsystem: lupanine biosynthesis

1. malonyl-CoA-[acyl-carrier-protein] transacylase
   malonyl-CoA + a soluble [acyl-carrier protein] => CoA + a malonyl-[acp]  (cytosol)
   Genes: ECIAI1_1127
Subsystem: mupirocin biosynthesis

1. malonyl-CoA-[acyl-carrier-protein] transacylase
   malonyl-CoA + a soluble [acyl-carrier protein] => CoA + a malonyl-[acp]  (cytosol)
   Genes: ECIAI1_1127
Subsystem: fatty acid biosynthesis (plant mitochondria)

1. acetyl CoA carboxylase, carboxytransferase component, beta subunit
   acetyl-CoA + a [carboxyl-carrier protein dimer]-N6-carboxybiotinyl-L-lysine => malonyl-CoA + a [biotin carboxyl-carrier-protein dimer]-N6-biotinyl-L-lysine  (cytosol)
   Genes: (ECIAI1_0185) or (ECIAI1_2393)
2. malonyl-CoA-[acyl-carrier-protein] transacylase
   malonyl-CoA + a soluble [acyl-carrier protein] => CoA + a malonyl-[acp]  (cytosol)
   Genes: ECIAI1_1127
Subsystem: fatty acid biosynthesis initiation I

1. malate synthase G
   glyoxylate + acetyl-CoA + H2O => H+ + (S)-malate + CoA  (cytosol)
   Genes: ECIAI1_3117
Subsystem: D-xylose degradation IV

1. malate synthase G
   glyoxylate + acetyl-CoA + H2O => H+ + (S)-malate + CoA  (cytosol)
   Genes: ECIAI1_3117
Subsystem: glycolate and glyoxylate degradation II

1. malate synthase G
   glyoxylate + acetyl-CoA + H2O => H+ + (S)-malate + CoA  (cytosol)
   Genes: ECIAI1_3117
2. methylmalonyl-CoA mutase (MCM)
   (R)-methylmalonyl-CoA <=> succinyl-CoA  (cytosol)
   Genes: ECIAI1_3037
Subsystem: crotonyl-CoA/ethylmalonyl-CoA/hydroxybutyryl-CoA cycle (engineered)

1. malate synthase G
   glyoxylate + acetyl-CoA + H2O => H+ + (S)-malate + CoA  (cytosol)
   Genes: ECIAI1_3117
Subsystem: L-arabinose degradation IV

1. malate synthase G
   glyoxylate + acetyl-CoA + H2O => H+ + (S)-malate + CoA  (cytosol)
   Genes: ECIAI1_3117
Subsystem: chitin degradation to ethanol

1. mannitol-1-phosphate dehydrogenase
   D-mannitol 1-phosphate + NAD+ <=> H+ + β-D-fructofuranose 6-phosphate + NADH  (cytosol)
   Genes: ECIAI1_3770
Subsystem: mannitol cycle

1. mannitol-1-phosphate dehydrogenase
   D-mannitol 1-phosphate + NAD+ <=> H+ + β-D-fructofuranose 6-phosphate + NADH  (cytosol)
   Genes: ECIAI1_3770
Subsystem: mannitol degradation I

1. mannose-6-phosphate isomerase
   D-mannopyranose 6-phosphate <=> β-D-fructofuranose 6-phosphate  (cytosol)
   Genes: ECIAI1_1664
Subsystem: beta-1,4-D-mannosyl-N-acetyl-D-glucosamine degradation

1. mannose-6-phosphate isomerase
   D-mannopyranose 6-phosphate <=> β-D-fructofuranose 6-phosphate  (cytosol)
   Genes: ECIAI1_1664
Subsystem: D-mannose degradation I

1. mannose-6-phosphate isomerase
   D-mannopyranose 6-phosphate <=> β-D-fructofuranose 6-phosphate  (cytosol)
   Genes: ECIAI1_1664
Subsystem: beta-(1,4)-mannan degradation

1. mannose-6-phosphate isomerase
   D-mannopyranose 6-phosphate <=> β-D-fructofuranose 6-phosphate  (cytosol)
   Genes: ECIAI1_1664
2. glucosephosphate isomerase
   D-glucopyranose 6-phosphate <=> β-D-fructofuranose 6-phosphate  (cytosol)
   Genes: ECIAI1_4250
Subsystem: 1,5-anhydrofructose degradation

1. mannose-6-phosphate isomerase
   D-mannopyranose 6-phosphate <=> β-D-fructofuranose 6-phosphate  (cytosol)
   Genes: ECIAI1_1664
Subsystem: mannitol degradation II

1. mannose-6-phosphate isomerase
   D-mannopyranose 6-phosphate <=> β-D-fructofuranose 6-phosphate  (cytosol)
   Genes: ECIAI1_1664
Subsystem: PWY3O-1743

1. mannose-6-phosphate isomerase
   D-mannopyranose 6-phosphate <=> β-D-fructofuranose 6-phosphate  (cytosol)
   Genes: ECIAI1_1664
Subsystem: mannitol biosynthesis

1. 5,10-methylene-tetrahydrofolate dehydrogenase; 5,10-methylene-tetrahydrofolate cyclohydrolase
   a 5,10-methylenetetrahydrofolate + NADP+ <=> a 5,10-methenyltetrahydrofolate + NADPH  (cytosol)
   Genes: ECIAI1_0531
2. 5,10-methylene-tetrahydrofolate dehydrogenase; 5,10-methylene-tetrahydrofolate cyclohydrolase
   a 5,10-methenyltetrahydrofolate + H2O <=> an N10-formyltetrahydrofolate + H+  (cytosol)
   Genes: ECIAI1_0531
Subsystem: formate assimilation into 5,10-methylenetetrahydrofolate

1. 5,10-methylene-tetrahydrofolate dehydrogenase; 5,10-methylene-tetrahydrofolate cyclohydrolase
   a 5,10-methylenetetrahydrofolate + NADP+ <=> a 5,10-methenyltetrahydrofolate + NADPH  (cytosol)
   Genes: ECIAI1_0531
2. 5,10-methylene-tetrahydrofolate dehydrogenase; 5,10-methylene-tetrahydrofolate cyclohydrolase
   a 5,10-methenyltetrahydrofolate + H2O <=> an N10-formyltetrahydrofolate + H+  (cytosol)
   Genes: ECIAI1_0531
Subsystem: reductive acetyl coenzyme A pathway I (homoacetogenic bacteria)

1. 5,10-methylene-tetrahydrofolate dehydrogenase; 5,10-methylene-tetrahydrofolate cyclohydrolase
   a 5,10-methenyltetrahydrofolate + H2O <=> an N10-formyltetrahydrofolate + H+  (cytosol)
   Genes: ECIAI1_0531
Subsystem: L-histidine degradation III

1. methylmalonyl-CoA mutase (MCM)
   (R)-methylmalonyl-CoA <=> succinyl-CoA  (cytosol)
   Genes: ECIAI1_3037
Subsystem: conversion of succinate to propanoate

1. methylmalonyl-CoA mutase (MCM)
   (R)-methylmalonyl-CoA <=> succinyl-CoA  (cytosol)
   Genes: ECIAI1_3037
Subsystem: propanoyl CoA degradation I

1. putative muconate cycloisomerase I
   cis,cis-muconate + H+ => (+)-muconolactone  (cytosol)
   Genes: ECIAI1_1350
Subsystem: catechol degradation to beta-ketoadipate

1. Inositol-1-monophosphatase
   H2O + 1D-myo-inositol 3-monophosphate => myo-inositol + phosphate  (cytosol)
   Genes: ECIAI1_2585
Subsystem: myo-inositol biosynthesis

1. UDP-N-acetyl-D-glucosamine:N-acetylmuramoyl-L-alanyl-D-glutamyl-meso-2,6-diaminopimelyl-D-alanyl-D-alanine-diphosphoundecaprenol 4-β-N-acetylglucosaminlytransferase
   undecaprenyldiphospho-N-acetylmuramoyl-L-alanyl-γ-D-glutamyl-meso-2,6-diaminopimeloyl-D-alanyl-D-alanine + UDP-N-acetyl-α-D-glucosamine <=> H+ + ditrans,octacis-undecaprenyldiphospho-[(N-acetyl-β-D-glucosaminyl)-(1,4)-]-N-acetyl-α-D-muramoyl-L-alanyl-γ-D-glutamyl-meso-2,6-diaminopimeloyl-D-alanyl-D-alanine + UDP  (cytosol)
   Genes: ECIAI1_0089
Subsystem: peptidoglycan biosynthesis I (meso-diaminopimelate containing)

1. NAD synthetase
   ATP + L-glutamine + nicotinate adenine dinucleotide + H2O => H+ + L-glutamate + AMP + diphosphate + NAD+  (cytosol)
   Genes: ECIAI1_1801
2. nicotinate phosphoribosyltransferase
   nicotinate + ATP + 5-phospho-α-D-ribose 1-diphosphate + H2O => β-nicotinate D-ribonucleotide + diphosphate + ADP + phosphate  (cytosol)
   Genes: ECIAI1_0972
Subsystem: NAD salvage pathway V (PNC V cycle)

1. NAD synthetase
   ATP + L-glutamine + nicotinate adenine dinucleotide + H2O => H+ + L-glutamate + AMP + diphosphate + NAD+  (cytosol)
   Genes: ECIAI1_1801
2. NAD synthetase
   nicotinate adenine dinucleotide + ammonium + ATP => H+ + AMP + diphosphate + NAD+  (cytosol)
   Genes: ECIAI1_1801
Subsystem: NAD salvage pathway II (PNC IV cycle)

1. NAD synthetase
   ATP + L-glutamine + nicotinate adenine dinucleotide + H2O => H+ + L-glutamate + AMP + diphosphate + NAD+  (cytosol)
   Genes: ECIAI1_1801
2. nicotinate phosphoribosyltransferase
   nicotinate + ATP + 5-phospho-α-D-ribose 1-diphosphate + H2O => β-nicotinate D-ribonucleotide + diphosphate + ADP + phosphate  (cytosol)
   Genes: ECIAI1_0972
Subsystem: pyridine nucleotide cycling (plants)

1. NAD synthetase
   ATP + L-glutamine + nicotinate adenine dinucleotide + H2O => H+ + L-glutamate + AMP + diphosphate + NAD+  (cytosol)
   Genes: ECIAI1_1801
2. quinolinate phosphoribosyltransferase
   5-phospho-α-D-ribose 1-diphosphate + quinolinate + 2 H+ => CO2 + β-nicotinate D-ribonucleotide + diphosphate  (cytosol)
   Genes: ECIAI1_0106
Subsystem: NAD biosynthesis from 2-amino-3-carboxymuconate semialdehyde

1. NADH dehydrogenase I
   5 H+ [cytosol] + a ubiquinone [cytosol] + NADH [cytosol] <=> 4 H+ [extracellular] + NAD+ [cytosol] + an ubiquinol [cytosol]
   Genes: (ECIAI1_2352) or (ECIAI1_2361) or (ECIAI1_2355) or (ECIAI1_2360) or (ECIAI1_2362) or (ECIAI1_2350) or (ECIAI1_2357) or (ECIAI1_2358) or (ECIAI1_2359) or (ECIAI1_2351) or (ECIAI1_2354) or (ECIAI1_2356) or (ECIAI1_2353)
2. probable third cytochrome oxidase
   2 an ubiquinol [cytosol] + dioxygen [cytosol] + 4 H+ [cytosol] => 2 a ubiquinone [cytosol] + 4 H+ [extracellular] + 2 H2O [cytosol]
   Genes: (ECIAI1_1019) or (ECIAI1_1020) or (ECIAI1_0708) or (ECIAI1_0709)
Subsystem: NADH to cytochrome bd oxidase electron transfer I

1. NADH dehydrogenase I
   5 H+ [cytosol] + a ubiquinone [cytosol] + NADH [cytosol] <=> 4 H+ [extracellular] + NAD+ [cytosol] + an ubiquinol [cytosol]
   Genes: (ECIAI1_2352) or (ECIAI1_2361) or (ECIAI1_2355) or (ECIAI1_2360) or (ECIAI1_2362) or (ECIAI1_2350) or (ECIAI1_2357) or (ECIAI1_2358) or (ECIAI1_2359) or (ECIAI1_2351) or (ECIAI1_2354) or (ECIAI1_2356) or (ECIAI1_2353)
2. pyridine nucleotide transhydrogenase
   NAD+ + NADPH <=> NADP+ + NADH  (cytosol)
   Genes: (ECIAI1_1652) or (ECIAI1_1653)
Subsystem: NAD(P)/NADPH interconversion